One subsystem of 1897032.0 (lanl/friendlyNets), a genome-scale metabolic model of Firmicutes bacterium CAG:24053_14: 3 reactions and 1 gene.
The model file names no subsystems; reactions are grouped by the subsystem or pathway that their identifiers have in BiGG, VMH, KEGG or MetaCyc, so a group may be only a fragment of its pathway.

reaction | equation | compartment | EC | gene rule | PMID
sn-Glycero-3-phosphocholine glycerophosphohydrolase | Glycerophosphocholine + H2O -> Choline + H+ + Glycerol-3-phosphate | cytosol | 3.1.4.2, 3.1.4.46 | OLA41900.1 | -
CTP:sn-glycerol-3-phosphate cytidylyltransferase | CTP + Glycerol-3-phosphate -> PPi + CDPglycerol | cytosol | 2.7.7.39 | - | -
sn-Glycero-3-phosphoethanolamine glycerophosphohydrolase | H2O + Glycerophosphoethanolamine -> Aminoethanol + H+ + Glycerol-3-phosphate | cytosol | 3.1.4.2, 3.1.4.46 | OLA41900.1 | -

Subsystem: Glycerophospholipid metabolism